One subsystem of AGORA2 Enterococcus faecalis JH1, a genome-scale metabolic model of Enterococcus faecalis JH1, version 2.01: 14 reactions and 17 genes.

1. NAD Kinase, EC 2.7.1.23
   ATP + Nicotinamide adenine dinucleotide → ADP + proton + Nicotinamide adenine dinucleotide phosphate  (cytosol)
   Genes: EFIG_RS18495
   Rhea 18632; KEGG R00104; MetaNetX MNXR101882

2. NAD kinase (dTTP), EC 2.7.1.23
   dTTP + Nicotinamide adenine dinucleotide → dTDP + proton + Nicotinamide adenine dinucleotide phosphate  (cytosol)
   Genes: EFIG_RS18495
   MetaNetX MNXR94325

3. nicotinamide-nucleotide adenylyltransferase, EC 2.7.7.1, 2.7.7.18
   ATP + proton + NMN → Nicotinamide adenine dinucleotide + Diphosphate  (cytosol)
   Genes: EFIG_RS19195
   Rhea 21363; KEGG R00137; MetaNetX MNXR95841

4. NMN phosphatase, EC 3.1.3.2
   ADP + proton + NMN → ATP + N-Ribosylnicotinamide  (cytosol)
   Genes: EFIG_RS13355
   MetaNetX MNXR4644

5. Purine-Nucleoside Phosphorylase, EC 2.4.2.-, 2.4.2.1
   hydrogenphosphate + N-Ribosylnicotinamide ⇌ proton + Nicotinamide + alpha-D-Ribose 1-phosphate  (cytosol)
   Genes: (EFIG_RS12100 or EFIG_RS12095) or EFIG_RS12100 or (WP_002356180.1 or WP_002356181.1)
   KEGG R02294; MetaNetX MNXR103048

6. nicotinamidase, EC 3.5.1.19
   Water + Nicotinamide → Nicotinate + Ammonium  (cytosol)
   Genes: EFIG_RS10510
   MetaNetX MNXR83458

7. NAPRTase, EC 2.4.2.11
   proton + Nicotinate + 5-Phospho-alpha-D-ribose 1-diphosphate → Nicotinate D-ribonucleotide + Diphosphate  (cytosol)
   Genes: WP_002356538.1 or EFIG_RS18300
   MetaNetX MNXR101910

8. Nicotinate-Nucleotide Adenylyltransferase, EC 2.7.7.1, 2.7.7.18
   ATP + proton + Nicotinate D-ribonucleotide → Deamino-NAD+ + Diphosphate  (cytosol)
   Genes: 565648.4.2298.peg
   Rhea 22863; KEGG R03005; MetaNetX MNXR101978

9. NAD synthase (nh3), EC 6.3.1.5, 6.3.5.1
   ATP + Deamino-NAD+ + Ammonium → AMP + proton + Nicotinamide adenine dinucleotide + Diphosphate  (cytosol)
   Genes: 565648.4.2114.peg
   Rhea 21191; KEGG R00189; MetaNetX MNXR101897

10. NAD Synthase (Glutamine-Hydrolysing), EC 6.3.5.1
   ATP + Deamino-NAD+ + L-glutamine + Water → AMP + L-glutamate + proton + Nicotinamide adenine dinucleotide + Diphosphate  (cytosol)
   Genes: WP_002357271.1
   Rhea 24387; KEGG R00257; MetaNetX MNXR97678

11. Nicotinate-nucleotide dimethylbenzimidazole phosphoribosyltransferase, EC 2.4.2.21
   5,6-Dimethylbenzimidazole + Nicotinate D-ribonucleotide → N1-(5-Phospho-alpha-D-ribosyl)-5,6-dimethylbenzimidazole + proton + Nicotinate  (cytosol)
   MetaNetX MNXR3837

12. nucleotide phosphatase, EC 2.4.2.1
   proton + Nicotinate + alpha-D-Ribose 1-phosphate ⇌ Nicotinate D-ribonucleoside + hydrogenphosphate  (cytosol)
   Genes: (EFIG_RS12100 or EFIG_RS12095) or (WP_002356181.1 or WP_002356180.1)
   MetaNetX MNXR3856

13. Nicotinate D-Ribonucleotide Phosphohydrolase, EC 3.1.3.-, 3.1.3.5
   Water + Nicotinate D-ribonucleotide → Nicotinate D-ribonucleoside + hydrogenphosphate  (cytosol)
   Genes: EFIG_RS12495 or WP_002386325.1
   Rhea 30938; KEGG R03346; MetaNetX MNXR102027

14. NADH peroxidase
   Hydrogen peroxide + proton + Nicotinamide adenine dinucleotide - reduced → 2 Water + Nicotinamide adenine dinucleotide  (cytosol)
   Genes: (WP_002357926.1 or EFIG_RS15880) or (WP_002357926.1 or EFIG_RS15880)

Genes: EFIG_RS18495, 565648.4.2114.peg, WP_002357271.1, WP_002356538.1, EFIG_RS18300, EFIG_RS19195, EFIG_RS13355, EFIG_RS10510, 565648.4.2298.peg, EFIG_RS12100, EFIG_RS12095, WP_002356181.1, WP_002356180.1, WP_002357926.1, EFIG_RS15880, EFIG_RS12495, WP_002386325.1

Subsystem: NAD metabolism